Organism: Bos taurus
Category: Metabolite Pathway / Metabolic
Propagated by homology from SMP0034266

## Description
A triglyceride (TG, triacylglycerol, TAG, or triacylglyceride) is an ester derived from glycerol and three fatty acids. Triglycerides are the main constituents of body fat in humans and other animals, as well as vegetable fat. They are also present in the blood to enable the bidirectional transference of adipose fat and blood glucose from the liver, and are a major component of human skin oils. (Wikipedia) De novo biosynthesis of triglycerides is also known as the phosphatidic acid pathway, and it is mainly associated with the liver and adipose tissue. All membrane-localized enzymes are coloured dark green in the image. First, dihydroxyacetone phosphate (or glycerone phosphate) from glycolysis is used by the cytosolic enzyme glycerol-3-phosphate dehydrogenase [NAD(+)] to synthesize sn-glycerol 3-phosphate. Second, the mitochondrial outer membrane enzyme glycerol-3-phosphate acyltransferase esterifies an acyl-group to the sn-1 position of sn-glycerol 3-phosphate to form 1-acyl-sn-glycerol 3-phosphate (lysophosphatidic acid or LPA). The next three steps are localized to the endoplasmic reticulum membrane. The enzyme 1-acyl-sn-glycerol-3-phosphate acyltransferase converts LPA into phosphatidic acid (1,2-diacyl-sn-glycerol 3-phosphate) by esterifying an acyl-group to the sn-2 position of the glycerol backbone. Next, magnesium-dependent phosphatidate phosphatase catalyzes the conversion of phosphatidic acid into diacylglycerol. Last, the enzyme diacylglycerol O-acyltransferase synthesizes triacylglycerol from diacylglycerol and a fatty acyl-CoA.

## Proteins
Glycerol-3-phosphate dehydrogenase [NAD(+)], cytoplasmic (GPD1, Q5EA88)

## Metabolites
Coenzyme A; DG(20:0/i-18:0/0:0); Dihydroxyacetone phosphate; Eicosanoyl-CoA; Glycerol 3-phosphate; Hydrogen Ion; Isoheptadecanoyl-CoA; Isooctadecanoyl-CoA; LysoPA(20:0/0:0); NAD; NADH; PA(20:0/i-18:0); Phosphate; TG(20:0/i-18:0/i-17:0); Water

## Reactions among these elements
1. Dihydroxyacetone phosphate + NADH => Glycerol 3-phosphate + NAD; enzyme: Glycerol-3-phosphate dehydrogenase [NAD(+)], cytoplasmic (GPD1)
2. Eicosanoyl-CoA + Glycerol 3-phosphate => Coenzyme A + LysoPA(20:0/0:0); enzyme: Glycerol-3-phosphate acyltransferase (GNPAT)
3. LysoPA(20:0/0:0) + Isooctadecanoyl-CoA => Coenzyme A + PA(20:0/i-18:0); enzyme: 1-Acyl-sn-glycerol-3-phosphate acyltransferase (AGPAT1)
4. PA(20:0/i-18:0) + Water => DG(20:0/i-18:0/0:0) + Phosphate; enzyme: Phosphatidate phosphatase
5. DG(20:0/i-18:0/0:0) + Isoheptadecanoyl-CoA => TG(20:0/i-18:0/i-17:0) + Coenzyme A; enzyme: Diacylglycerol O-acyltransferase

## References
PMID 16305752, PMID 16276094, PMID 11860120, PMID 19393038, PMID 11827942, PMID 12077321

Pathway: De Novo Triacylglycerol Biosynthesis TG(20:0/i-18:0/i-17:0) (SMP0159964, PW161633)